Organism: Saccharomyces cerevisiae S288C
Source: YMDB

Reactions of these enzymes among the pathway's metabolites:
1. PA(12:0/14:1(11Z)) + Hydrogen Ion + Cytidine triphosphate => Pyrophosphate + CDP-DG(12:0/14:1(11Z)); enzyme: Phosphatidate cytidylyltransferase (CDS1), Phosphatidate cytidylyltransferase, mitochondrial (TAM41)
2. CDP-DG(12:0/14:1(11Z)) + Glycerol 3-phosphate => PGP(16:0/16:0) + Hydrogen Ion + Cytidine monophosphate; enzyme: CDP-diacylglycerol--glycerol-3-phosphate 3-phosphatidyltransferase (PGS1)
3. PGP(16:0/16:0) + water => phosphate + PG(16:0/16:0); enzyme: Phosphatidylglycerophosphatase GEP4, mitochondrial (GEP4)
4. PG(16:0/16:0) + CDP-DG(18:0/26:0) => Cytidine monophosphate + Hydrogen Ion + CL(12:0/14:1(11Z)/18:0/26:0); enzyme: Cardiolipin synthase (CRD1)
5. CL(12:0/14:1(11Z)/18:0/26:0) => 1-MLCL(0:0/16:0/16:0/16:0); enzyme: Cld1p (N1P9W4)
6. 2-MLCL(16:0/16:0/16:0/0:0) => CL(12:0/14:1(11Z)/18:0/26:0); enzyme: Taz1p (N1NWI7)

Proteins:
Probable 1-acyl-sn-glycerol-3-phosphate acyltransferase (SLC1, YDL052C, P33333); Glycerol-3-phosphate O-acyltransferase 1 (GPT1, YBL011W, P32784); Glycerol-3-phosphate O-acyltransferase 2 (GPT2, YKR067W, P36148); Lysophospholipid acyltransferase (ALE1, YOR175C, Q08548); CDP-diacylglycerol--glycerol-3-phosphate 3-phosphatidyltransferase (PGS1, YCL004W, P25578); Phosphatidate cytidylyltransferase (CDS1, YBR029C, P38221); Cardiolipin synthase (CRD1, YDL142C, Q07560); Lipase 5 (TGL5, YOR081C, Q12043); Lipase 4 (TGL4, YKR089C, P36165); Phosphatidylglycerophosphatase GEP4, mitochondrial (GEP4, YHR100C, P38812); Taz1p (N1NWI7); Cld1p (N1P9W4); Mitochondrial distribution and morphology protein 35 (MDM35, YKL053C-A, O60200); Mitochondrial distribution and morphology protein 10 (MDM10, YAL010C, P18409); Maintenance of mitochondrial morphology protein 1 (MMM1, YLL006W, P41800); Mitochondrial distribution and morphology protein 34 (MDM34, YGL219C, P53083); Phosphatidate cytidylyltransferase, mitochondrial (TAM41, YGR046W, P53230); Protein UPS1, mitochondrial (UPS1, YLR193C, Q05776); Lysophosphatidic acid:oleoyl-CoA acyltransferase 1 (LOA1, YPR139C, Q06508); Mitochondrial distribution and morphology protein 12 (MDM12, YOL009C, Q92328)

Metabolites:
Coenzyme A; Glycerol 3-phosphate; Pyrophosphate; LPA(16:0/0:0); Cytidine triphosphate; Palmityl-CoA; Dihydroxyacetone phosphate; Cytidine monophosphate; NADPH; NADP; hexadec-2-enoyl-CoA; palmitoyl-CoA; hydron; water; phosphate; PA(16:0/16:1(9Z)); CL(12:0/14:1(11Z)/18:0/26:0); 1-MLCL(0:0/16:0/16:0/16:0); 2-MLCL(16:0/16:0/16:0/0:0); CDP-DG(12:0/14:1(11Z)); CDP-DG(18:0/26:0); PA(12:0/14:1(11Z)); PGP(16:0/16:0); PG(16:0/16:0); Glycerone phosphate

Pathway: Cardiolipin Biosynthesis CL(12:0/14:1(11Z)/18:0/26:0) (PW006486)